One subsystem of iCTH775 (maranasgroup/iCTH669), a genome-scale metabolic model of an organism or community that the file does not name: 5 reactions and 1 gene.
The model file names no subsystems; reactions are grouped by the subsystem or pathway that their identifiers have in BiGG, VMH, KEGG or MetaCyc, so a group may be only a fragment of its pathway.

reaction | equation | compartment | EC | gene rule | PMID
Aldehyde dehydrogenase isobutyl alcohol NAD | 2 methylpropanal c + H plus c + NADH_c => Isobutyl alcohol c + NAD_c | cytosol | 1.1.1.1, 1.2.1.57 | CLO1313_RS09095_CDS_1 [CLO1313_RS09095] | -
Aldehyde dehydrogenase isobutyl alcohol NADP | 2 methylpropanal c + H plus c + NADPH_c => Isobutyl alcohol c + NADP_c | cytosol | 1.1.1.1, 1.2.1.57 | CLO1313_RS09095_CDS_1 [CLO1313_RS09095] | -
Isobutyryl-coA reductase (NADH) | 3MOP_c + H plus c => 2 Methylbutanal c + CO2_c | cytosol | 4.1.1.72 | - | -
Aldehyde dehydrogenase 2 methylbutanol NAD | 2 Methylbutanal c + H plus c + NADH_c => 2 methyl 1 butanol c + NAD_c | cytosol | 1.1.1.1, 1.1.1.2 | CLO1313_RS09095_CDS_1 [CLO1313_RS09095] | -
4 Methyl 2 oxopentanoate decarboxylase | 4MOP_c + H plus c => 3 Methylbutanal c + CO2_c | cytosol | 4.1.1.1 | - | -

Subsystem: Complex Alcohol Metabolism